Pathway: Cyanoamino acid metabolism - Staphylococcus aureus subsp. aureus VC40
KEGG pathway suv00460
Organism: Staphylococcus aureus subsp. aureus VC40 (Prokaryotes > Bacteria > Bacilli > Staphylococcus)
The steps and any description are KEGG's general ones. This genome's genes are matched to them by orthology.
Class: Metabolism > Metabolism of other amino acids

Reactions:
* L-Asparagine => L-Aspartate. L-Asparagine + H2O <=> L-Aspartate + Ammonia (R00485, EC 3.5.1.1). Catalysed by L-asparaginase: SAVC_06640.
* 3-Cyano-L-alanine => gamma-Glutamyl-beta-cyanoalanine. 3-Cyano-L-alanine + L-Glutamate <=> gamma-Glutamyl-beta-cyanoalanine + H2O (R03970, EC 2.3.2.2). Catalysed by gamma-glutamyltranspeptidase / glutathione hydrolase: SAVC_00785.
* 3-Aminopropiononitrile => gamma-Glutamyl-beta-aminopropiononitrile. 3-Aminopropiononitrile + L-Glutamate <=> gamma-Glutamyl-beta-aminopropiononitrile + H2O (R03971, EC 2.3.2.2). Catalysed by gamma-glutamyltranspeptidase / glutathione hydrolase: SAVC_00785.
* Glycine <=> L-Serine. 5,10-Methylenetetrahydrofolate + Glycine + H2O <=> Tetrahydrofolate + L-Serine (R00945, EC 2.1.2.1). Catalysed by glycine hydroxymethyltransferase: glyA (SAVC_09440).
